One subsystem of GCF_000024405.1 (allons42/eBiota), a genome-scale metabolic model of an organism or community that the file does not name: 4 reactions and 2 genes.
The model file names no subsystems; reactions are grouped by the subsystem or pathway that their identifiers have in BiGG, VMH, KEGG or MetaCyc, so a group may be only a fragment of its pathway.

reaction | equation | compartment | EC | gene rule | PMID
3-hydroxyacyl-CoA dehydratase (3-hydroxyisobutyryl-CoA) (mitochondria) | H2O + 2-Methylprop-2-enoyl-CoA → (S)-3-Hydroxyisobutyryl-CoA | cytosol | 4.2.1.17 | - | -
2-oxoisovalerate dehydrogenase (acylating; 4-methyl-2-oxopentaoate) | 4-Methyl-2-oxopentanoate + CoA + NAD+ → CO2 + NADH + Isovaleryl-CoA | cytosol | 1.2.1.25 | WP_012863185.1 or (WP_012859515.1 and WP_012863185.1) | -
2-oxoisovalerate dehydrogenase (acylating; 3-methyl-2-oxobutanoate) | 3-Methyl-2-oxobutanoate + CoA + NAD+ → CO2 + NADH + Isobutyryl-CoA | cytosol | 1.2.1.25 | WP_012863185.1 or (WP_012859515.1 and WP_012863185.1) | -
2-oxoisovalerate dehydrogenase (acylating; 3-methyl-2-oxopentanoate) | (S)-3-Methyl-2-oxopentanoate + CoA + NAD+ → CO2 + NADH + 2-Methylbutanoyl-CoA | cytosol | 1.2.1.25 | WP_012863185.1 or (WP_012859515.1 and WP_012863185.1) | -

Subsystem: Valine, leucine and isoleucine degradation